Organism: Mus musculus
Category: Metabolic
Propagated by homology from PW023582

Description
A triglyceride (TG, triacylglycerol, TAG, or triacylglyceride) is an ester derived from glycerol and three fatty acids. Triglycerides are the main constituents of body fat in humans and other animals, as well as vegetable fat. They are also present in the blood to enable the bidirectional transference of adipose fat and blood glucose from the liver, and are a major component of human skin oils. (Wikipedia) De novo biosynthesis of triglycerides is also known as the phosphatidic acid pathway, and it is mainly associated with the liver and adipose tissue. All membrane-localized enzymes are coloured dark green in the image. First, dihydroxyacetone phosphate (or glycerone phosphate) from glycolysis is used by the cytosolic enzyme glycerol-3-phosphate dehydrogenase [NAD(+)] to synthesize sn-glycerol 3-phosphate. Second, the mitochondrial outer membrane enzyme glycerol-3-phosphate acyltransferase esterifies an acyl-group to the sn-1 position of sn-glycerol 3-phosphate to form 1-acyl-sn-glycerol 3-phosphate (lysophosphatidic acid or LPA). The next three steps are localized to the endoplasmic reticulum membrane. The enzyme 1-acyl-sn-glycerol-3-phosphate acyltransferase converts LPA into phosphatidic acid (1,2-diacyl-sn-glycerol 3-phosphate) by esterifying an acyl-group to the sn-2 position of the glycerol backbone. Next, magnesium-dependent phosphatidate phosphatase catalyzes the conversion of phosphatidic acid into diacylglycerol. Last, the enzyme diacylglycerol O-acyltransferase synthesizes triacylglycerol from diacylglycerol and a fatty acyl-CoA.

Reactions among these elements
1. Dihydroxyacetone phosphate + NADH => Glycerol 3-phosphate + NAD; catalyst: Glycerol-3-phosphate dehydrogenase [NAD(+)], cytoplasmic (Gpd1)
2. Gondoyl-CoA + Glycerol 3-phosphate => Coenzyme A + LysoPA(20:1(11Z)/0:0); catalyst: Glycerol-3-phosphate acyltransferase (Gpam)
3. LysoPA(20:1(11Z)/0:0) + Palmitoleyl-CoA => Coenzyme A + PA(20:1(11Z)/16:1(9Z)); catalyst: 1-Acyl-sn-glycerol-3-phosphate acyltransferase
4. PA(20:1(11Z)/16:1(9Z)) + Water => DG(20:1(11Z)/16:1(9Z)/0:0) + Phosphate; catalyst: Phosphatidate phosphatase
5. DG(20:1(11Z)/16:1(9Z)/0:0) + Clupanodonoyl-CoA => TG(20:1(11Z)/16:1(9Z)/22:5(7Z,10Z,13Z,16Z,19Z)) + Coenzyme A; catalyst: Diacylglycerol O-acyltransferase

Proteins
Glycerol-3-phosphate dehydrogenase [NAD(+)], cytoplasmic (Gpd1, P13707); Glycerol-3-phosphate dehydrogenase [NAD(+)], cytoplasmic (Gpd1, Q5DTS5); Glycerol-3-phosphate acyltransferase; 1-acyl-sn-glycerol-3-phosphate acyltransferase

Genes in the diagram
Gpam, Agpat1, Lpin1, Dgat1

Metabolites
Clupanodonoyl-CoA; Coenzyme A; DG(20:1(11Z)/16:1(9Z)/0:0); Dihydroxyacetone phosphate; Glycerol 3-phosphate; Gondoyl-CoA; Hydrogen Ion; LysoPA(20:1(11Z)/0:0); NAD; NADH; PA(20:1(11Z)/16:1(9Z)); Palmitoleyl-CoA; Phosphate; TG(20:1(11Z)/16:1(9Z)/22:5(7Z,10Z,13Z,16Z,19Z)); Water

Pathway: De Novo Triacylglycerol Biosynthesis TG(20:1(11Z)/16:1(9Z)/22:5(7Z,10Z,13Z,16Z,19Z)) (PW137887)